C_beijerinckii_13821 (DriesClose/Validation-PaRMMoSaHN): 4-amino-2-methyl-5-diphosphomethylpyrimidine biosynthesis
Organism: an organism or community that the file does not name
3 reactions and 2 genes.

reaction | equation | compartment | EC | gene rule | PMID
4-amino-2-methyl-5-phosphomethylpyrimidine synthetase | H2O + NAD + AIR → 4 H+ + NADH + 2 Formate + 4-Amino-5-phosphomethyl-2-methylpyrimidine | cytosol | 4.1.99.17 | EGBHEG_08885 | -
ATP:4-amino-2-methyl-5-phosphomethylpyrimidine phosphotransferase | H+ + ATP + 4-Amino-5-phosphomethyl-2-methylpyrimidine ⇌ ADP + 4-Amino-2-methyl-5-diphosphomethylpyrimidine | cytosol | 2.7.4.7 | EGBHEG_08880 | -
thiC (gene name) | S-Adenosyl-L-methionine + AIR → 2 H+ + Formate + L-Methionine + CO + 4-Amino-5-phosphomethyl-2-methylpyrimidine + 5'-Deoxyadenosine | cytosol | 4.1.99.17 | EGBHEG_08885 | -